Purine and Pyrimidine Biosynthesis in Catenibacterium mitsuokai DSM 15897
Subsystem of EMBL GEMs Catenibacterium mitsuokai DSM 15897, a genome-scale metabolic model of Catenibacterium mitsuokai DSM 15897. It holds 22 reactions and 26 genes.
The model file names no subsystems; reactions are grouped by the subsystem or pathway that their identifiers have in BiGG, VMH, KEGG or MetaCyc, so a group may be only a fragment of its pathway.

reaction | equation | compartment | EC | gene rule | PMID
ADSS: Adenylosuccinate synthase | L-Aspartate + GTP + IMP -> N6-(1,2-Dicarboxyethyl)-AMP + GDP + 2 H+ + Phosphate | cytosol | 6.3.4.4 | NQ499_RS09870 [WP_006504918_1] | -
ADSL1r: Adenylsuccinate lyase | N6-(1,2-Dicarboxyethyl)-AMP <-> AMP + Fumarate | cytosol | 4.3.2.2 | purB [WP_006506986_1] or WP_081455813.1 | -
ADSL2r: Adenylosuccinate lyase | (S)-2-[5-Amino-1-(5-phospho-D-ribosyl)imidazole-4-carboxamido]succinate <-> 5-Amino-1-(5-Phospho-D-ribosyl)imidazole-4-carboxamide + Fumarate | cytosol | 4.3.2.2 | purB [WP_006506986_1] or WP_081455813.1 | -
AICART: Phosphoribosylaminoimidazolecarboxamide formyltransferase | 10-Formyltetrahydrofolate + 5-Amino-1-(5-Phospho-D-ribosyl)imidazole-4-carboxamide <-> 5-Formamido-1-(5-phospho-D-ribosyl)imidazole-4-carboxamide + 5,6,7,8-Tetrahydrofolate | cytosol | 2.1.2.3 | purH [WP_006506989_1] or NQ499_RS02330 [WP_040389734_1] | -
IMPC: IMP cyclohydrolase | H2O + IMP <-> 5-Formamido-1-(5-phospho-D-ribosyl)imidazole-4-carboxamide | cytosol | 3.5.4.10 | purH [WP_006506989_1] or NQ499_RS02330 [WP_040389734_1] | -
GARFT: Phosphoribosylglycinamide formyltransferase | 10-Formyltetrahydrofolate + N1-(5-Phospho-D-ribosyl)glycinamide <-> N2-Formyl-N1-(5-phospho-D-ribosyl)glycinamide + H+ + 5,6,7,8-Tetrahydrofolate | cytosol | 2.1.2.2 | purN [WP_006506990_1] | -
PRFGS: Phosphoribosylformylglycinamidine synthase | ATP + N2-Formyl-N1-(5-phospho-D-ribosyl)glycinamide + L-Glutamine + H2O -> ADP + 2-(Formamido)-N1-(5-phospho-D-ribosyl)acetamidine + L-Glutamate + H+ + Phosphate | cytosol | 6.3.5.3 | NQ499_RS09575 [WP_006506987_1] | -
PRAIS: Phosphoribosylaminoimidazole synthase | ATP + 2-(Formamido)-N1-(5-phospho-D-ribosyl)acetamidine -> ADP + 5-amino-1-(5-phospho-D-ribosyl)imidazole + 2 H+ + Phosphate | cytosol | 6.3.3.1 | purM [WP_006506991_1] | -
AIRC2: Phosphoribosylaminoimidazole carboxylase | 5-amino-1-(5-phospho-D-ribosyl)imidazole + ATP + Bicarbonate -> 5-phosphoribosyl-5-carboxyaminoimidazole + ADP + H+ + Phosphate | cytosol | 6.3.4.18 | larB [WP_006504545_1] | -
AIRC3: Phosphoribosylaminoimidazole carboxylase (mutase rxn) | 5-amino-1-(5-phospho-D-ribosyl)imidazole-4-carboxylate <-> 5-phosphoribosyl-5-carboxyaminoimidazole | cytosol | 5.4.99.18 | larB [WP_006504545_1] | -
ASPCT: Aspartate carbamoyltransferase | L-Aspartate + Carbamoyl phosphate -> N-Carbamoyl-L-aspartate + H+ + Phosphate | cytosol | 2.1.3.2 | NQ499_RS11160 [WP_006505493_1] and pyrB [WP_006505494_1] | -
DHORTS: Dihydroorotase | (S)-Dihydroorotate + H2O <-> N-Carbamoyl-L-aspartate + H+ | cytosol | 3.5.2.3 | WP_006506271.1 or NQ499_RS05145 [WP_006506611_1] or WP_081455815.1 | -
CTPS2: CTP synthase (glutamine) | ATP + L-Glutamine + H2O + UTP -> ADP + CTP + L-Glutamate + 2 H+ + Phosphate | cytosol | 6.3.4.2 | NQ499_RS00650 [WP_006504831_1] | -
DHORDi: Dihydoorotic acid dehydrogenase  irreversible | (S)-Dihydroorotate + O2 -> Hydrogen peroxide + Orotate | cytosol | 1.3.99.11 | NQ499_RS05155 [WP_006506609_1] and NQ499_RS05150 [WP_006506610_1] | -
ORPT: Orotate phosphoribosyltransferase | Orotidine 5'-phosphate + Diphosphate <-> Orotate + 5-Phospho-alpha-D-ribose 1-diphosphate | cytosol | 2.4.2.10 | pyrE [WP_006505259_1] | -
GLUPRT: Glutamine phosphoribosyldiphosphate amidotransferase | L-Glutamine + H2O + 5-Phospho-alpha-D-ribose 1-diphosphate -> L-Glutamate + Diphosphate + 5-Phospho-beta-D-ribosylamine | cytosol | 2.4.2.14 | purF [WP_040390142_1] | -
PRAGSr: Phosphoribosylglycinamide synthase | ATP + Glycine + 5-Phospho-beta-D-ribosylamine <-> ADP + N1-(5-Phospho-D-ribosyl)glycinamide + H+ + Phosphate | cytosol | 6.3.4.13 | purD [WP_006506988_1] | -
IMPD: IMP dehydrogenase | H2O + IMP + NAD+ -> H+ + NADH + Xanthosine 5'-phosphate | cytosol | 1.1.1.205 | NQ499_RS09225 [WP_006505483_1] | -
GMPS2: GMP synthase | ATP + L-Glutamine + H2O + Xanthosine 5'-phosphate -> AMP + L-Glutamate + GMP + 2 H+ + Diphosphate | cytosol | 6.3.5.2 | guaA [WP_006504919_1] or mnmA [WP_006506267_1] | -
GK2: Guanylate kinase  GMPdATP | DATP + GMP <-> DADP + GDP | cytosol | 2.7.4.8 | gmk [WP_006505120_1] | -
OMPDC: Orotidine-5'-phosphate decarboxylase | H+ + Orotidine 5'-phosphate -> CO2 + UMP | cytosol | 4.1.1.23 | pyrF [WP_006505258_1] | -
PRASCSi: Phosphoribosylaminoimidazolesuccinocarboxamide synthase | 5-amino-1-(5-phospho-D-ribosyl)imidazole-4-carboxylate + L-Aspartate + ATP -> (S)-2-[5-Amino-1-(5-phospho-D-ribosyl)imidazole-4-carboxamido]succinate + ADP + H+ + Phosphate | cytosol | 6.3.2.6 | purC [WP_006506992_1] | -